Pathway: Polyketide sugar unit biosynthesis - Synechocystis sp. PCC 6803 PCC-P
KEGG pathway syq00523
Organism: Synechocystis sp. PCC 6803 PCC-P (Prokaryotes > Bacteria > Cyanobacteriota > Synechocystis)
Derived from the reference map by orthology, which does not show that the pathway is active here.
Class: Metabolism > Metabolism of terpenoids and polyketides

dTDP-L-Rha biosynthesis, Glc-1P => dTDP-L-Rha (module M00793, complete in this genome)
1) D-Glucose 1-phosphate => dTDP-glucose. dTTP + D-Glucose 1-phosphate <=> Diphosphate + dTDP-glucose (R02328, EC 2.7.7.24). Catalysed by glucose-1-phosphate thymidylyltransferase: rfbA (SYNPCCP_2251).
2) dTDP-glucose => dTDP-4-oxo-6-deoxy-D-glucose. dTDP-glucose <=> dTDP-4-oxo-6-deoxy-D-glucose + H2O (R06513, EC 4.2.1.46). Catalysed by dTDP-glucose 4,6-dehydratase: rfbB (SYNPCCP_2554).
3) dTDP-4-oxo-6-deoxy-D-glucose <=> dTDP-4-dehydro-beta-L-rhamnose (R06514, EC 5.1.3.13). Catalysed by dTDP-4-dehydrorhamnose 3,5-epimerase: rfbC (SYNPCCP_0327), rfbC (SYNPCCP_2017).
4) dTDP-4-dehydro-beta-L-rhamnose => dTDP-L-rhamnose. dTDP-L-rhamnose + NADP+ <=> dTDP-4-dehydro-beta-L-rhamnose + NADPH + H+ (R02777, EC 1.1.1.133). Catalysed by dTDP-4-dehydrorhamnose reductase: rfbD (SYNPCCP_0045).

Compounds on the reference map, across all species
D-Glucose 1-phosphate; dTDP-4-dehydro-beta-L-rhamnose; dTDP-glucose; dTDP-6-deoxy-beta-L-talose; dTDP-L-rhamnose; dTDP-4-amino-4,6-dideoxy-D-glucose; dTDP-D-glucuronate; dTDP-3,4-dioxo-2,6-dideoxy-D-glucose; dTDP-D-fucose; dTDP-4-dimethylamino-4,6-dideoxy-5-C-methyl-D-allose; dTDP-4-oxo-5-C-methyl-L-rhamnose; dTDP-4-amino-4,6-dideoxy-5-C-methyl-D-allose; dTDP-4-oxo-6-deoxy-D-glucose; dTDP-3-oxo-6-deoxy-D-glucose; dTDP-3-oxo-4,6-dideoxy-D-glucose; dTDP-3-amino-3,4,6-trideoxy-D-glucose; dTDP-D-desosamine; dTDP-6-deoxy-D-allose; dTDP-3-methyl-4-oxo-2,6-dideoxy-L-allose; dTDP-L-mycarose; Maltol; dTDP-L-megosamine; dTDP-L-olivose; dTDP-L-oleandrose; dTDP-4-oxo-2,6-dideoxy-D-glucose; dTDP-3-amino-3,6-dideoxy-D-glucose; dTDP-4-oxo-6-deoxy-D-allose; dTDP-4-oxo-2,6-dideoxy-L-mannose; dTDP-4-oxo-2,6-dideoxy-D-allose; dTDP-D-mycaminose; dTDP-3-amino-2,3,6-trideoxy-4-keto-D-glucose; dTDP-5-dimethyl-L-lyxose; dTDP-3-oxo-2,6-dideoxy-D-glucose; dTDP-2,6-dideoxy-D-kanosamine; dTDP-D-angolosamine; dTDP-4-oxo-2,3,6-trideoxy-D-glucose; dTDP-4-amino-2,3,4,6-tetradeoxy-D-glucose; dTDP-D-forosamine; dTDP-3-methyl-4-oxo-2,6-dideoxy-D-glucose; dTDP-3-amino-3,6-dideoxy-alpha-D-galactopyranose; dTDP-3-dimethylamino-3,6-dideoxy-alpha-D-galactopyranose; dTDP-3-dehydro-6-deoxy-alpha-D-galactopyranose; dTDP-3-acetamido-3,6-dideoxy-alpha-D-galactopyranose; dTDP-alpha-D-fucofuranose; dTDP-3-O-methyl-4-oxo-2,6-dideoxy-L-mannose; dTDP-3-N,N-dimethylamino-2,3,6-trideoxy-4-keto-D-glucose; dTDP-3-N,N-dimethylamino-4-oxo-2,3,6-trideoxy-L-allose; dTDP-4-hydroxyamino-4,6-dideoxy-alpha-D-glucose; dTDP-4-deoxy-4-thio-alpha-D-digitoxose; dTDP-3-O-methyl-beta-L-rhamnose; dTDP-4-oxo-alpha-D-xylose; dTDP-4-oxo-2-deoxy-alpha-D-pentos-2-ene; dTDP-4-oxo-2-deoxy-beta-L-xylose; dTDP-4-amino-2,4-dideoxy-beta-L-xylose; dTDP-4-methylamino-2,4-dideoxy-beta-L-xylose; dTDP-4-ethylamino-3-O-methyl-2,4-dideoxy-L-threo-pentopyranose; dTDP-3-methyl-4-oxo-alpha-D-ribopyranose; dTDP-madurosamine

Modules complete in this genome
dTDP-L-Rha biosynthesis, Glc-1P => dTDP-L-Rha (M00793)

Related pathways
Novobiocin biosynthesis; Amino sugar and nucleotide sugar metabolism; Streptomycin biosynthesis
